One subsystem of mitocore_v1.01 (Rmayana/frontier-research-harness), a genome-scale metabolic model of an organism or community that the file does not name: 3 reactions.
The model file names no subsystems; reactions are grouped by the subsystem or pathway that their identifiers have in BiGG, VMH, KEGG or MetaCyc, so a group may be only a fragment of its pathway.

- ATP + HCO3- + Acetyl-CoA → H + ADP + Orthophosphate + Malonyl-CoA in the cytosol. Acetyl-CoA carboxylase (EC 6.4.1.2), no gene assigned.
- Malonyl-CoA + acyl carrier protein ⇌ CoA + Malonyl-[acyl-carrier protein] in the cytosol. Malonyl-CoA-ACP transacylase (EC 2.3.1.-, 2.3.1.0, 2.3.1.39), no gene assigned.
- Acetyl-CoA + acyl carrier protein → CoA + Acetyl-ACP in the cytosol. Acetyl-CoA ACP transacylase (EC 2.3.1.-, 2.3.1.179, 2.3.1.180), no gene assigned.

Subsystem: Membrane Lipid Metabolism